Fatty Acid Degradation in Corynebacterium accolens
Subsystem of 38284.26 (emmamglass/ProbioticsAndWomensHealth), a genome-scale metabolic model of Corynebacterium accolens. It holds 9 reactions and 11 genes.
The model file names no subsystems; reactions are grouped by the subsystem or pathway that their identifiers have in BiGG, VMH, KEGG or MetaCyc, so a group may be only a fragment of its pathway.
Gene identifiers with a prefix, such as boz:DBV39_08730, appear to be sequence matches in KEGG and can belong to other species.

1. Butanoyl-CoA:oxygen 2-oxidoreductase, EC 1.3.3.6, 1.3.8.1, 1.3.99.-
   Butyryl-CoA + FAD <-> Crotonyl-CoA + FADH2  (cytosol)
   Genes: boz:DBV39_08730 or fnu:FN1424

2. Probable Enoyl-Coa Hydratase/Isomerase, EC 4.2.1.-, 4.2.1.17, 4.2.1.55
   H2O + Crotonyl-CoA <-> (S)-3-Hydroxybutyryl-CoA  (cytosol)
   Genes: ccj:UL81_03965 or dex:HWD60_13890

3. Long-Chain-3-Hydroxyacyl-Coa Dehydrogenase, EC 1.1.1.211, 1.1.1.35
   (S)-3-Hydroxybutyryl-CoA + NAD <-> NADH + H+ + Acetoacetyl-CoA  (cytosol)
   Genes: cbw:RR42_s3042

4. Acetyl-Coa C-Acyltransferase, Putative / 3-Ketoacyl-Coa Thiolase, Putative, EC 2.3.1.9
   2 Acetyl-CoA <-> CoA + Acetoacetyl-CoA  (cytosol)
   Genes: cii:CIMIT_11080

5. Lauroyl-CoA:(acceptor) 2,3-oxidoreductase, EC 1.3.3.6, 1.3.99.-, 1.3.99.13
   (2E)-Dodecenoyl-CoA + FADH2 -> Lauroyl-CoA + FAD  (cytosol)
   Genes: boz:DBV39_08730

6. Octanoyl-CoA:oxygen 2-oxidoreductase, EC 1.3.3.6, 1.3.99.-, 1.3.99.13
   (2E)-Octenoyl-CoA + FADH2 -> Octanoyl-CoA + FAD  (cytosol)
   Genes: boz:DBV39_08730

7. Decanoyl-CoA:(acceptor) 2,3-oxidoreductase, EC 1.3.3.6, 1.3.99.-, 1.3.99.13
   (2E)-Decenoyl-CoA + FADH2 -> Decanoyl-CoA + FAD  (cytosol)
   Genes: boz:DBV39_08730

8. primary_alcohol:NAD+ oxidoreductase, EC 1.1.1.1, 1.1.1.71
   1-Alcohol + NAD <-> NADH + H+ + RCHO  (cytosol)
   Genes: nox:C5F49_08090 or lpt:zj316_0295 or ams:AMIS_46280 or cur:cu1829

9. Aldehyde:NAD+ oxidoreductase, EC 1.2.1.3, 1.2.1.5
   H2O + NAD + RCHO <-> Fatty acid + NADH + 2 H+  (cytosol)
   Genes: sld:T261_0279